ROS detoxification in Salmonella enterica subsp enterica serovar Agona str 37 F 02
Subsystem of AGORA2 Salmonella enterica subsp enterica serovar Agona str 37 F 02, a genome-scale metabolic model of Salmonella enterica subsp enterica serovar Agona str 37 F 02, version 2.01. It holds 3 reactions and 9 genes.

reaction | equation | compartment | EC | gene rule | PMID
SPODM: Superoxide Dismutase | 2 H+ + 2 superoxide → Hydrogen peroxide + O2 | cytosol | 1.15.1.1 | SA37_RS20440 or (SA37_RS08570 or WP_000007294.1) or SA37_RS08610 or WP_000122632.1 | -
THIORDXi: hydrogen peroxide reductase (thioredoxin) | Hydrogen peroxide + Reduced thioredoxin → 2 H2O + Oxidized thioredoxin | cytosol | 1.11.1.7 | SA37_RS23490 | -
r0010: Hydrogen-Peroxide:Hydrogen-Peroxide Oxidoreductase Ec:1.11.1.6 | 2 Hydrogen peroxide → 2 H2O + O2 | cytosol | 1.11.1.6 | (SA37_RS20695 or WP_000019105.1 or SA37_RS16620) or (SA37_RS20695 or WP_000019105.1 or SA37_RS16620) | -

Genes: SA37_RS20440, SA37_RS08570, WP_000007294.1, SA37_RS08610, WP_000122632.1, SA37_RS23490, SA37_RS20695, WP_000019105.1, SA37_RS16620